Cardiolipin Biosynthesis CL(i-13:0/i-19:0/a-15:0/i-12:0)[rac] (SMP0525215)

Organism: Mus musculus
Category: Metabolite Pathway / Metabolic

Summary:
Cardiolipin (CL) is an important component of the inner mitochondrial membrane where it constitutes about 20% of the total lipid composition. It is essential for the optimal function of numerous enzymes that are involved in mitochondrial energy metabolism (Wikipedia). Cardiolipin biosynthesis occurs mainly in the mitochondria, but there also exists an alternative synthesis route for CDP-diacylglycerol that takes place in the endoplasmic reticulum. This second route may supplement this pathway. All membrane-localized enzymes are coloured dark green in the image. First, dihydroxyacetone phosphate (or glycerone phosphate) from glycolysis is used by the cytosolic enzyme glycerol-3-phosphate dehydrogenase [NAD(+)] to synthesize sn-glycerol 3-phosphate. Second, the mitochondrial outer membrane enzyme glycerol-3-phosphate acyltransferase esterifies an acyl-group to the sn-1 position of sn-glycerol 3-phosphate to form 1-acyl-sn-glycerol 3-phosphate (lysophosphatidic acid or LPA). Third, the enzyme 1-acyl-sn-glycerol-3-phosphate acyltransferase converts LPA into phosphatidic acid (PA or 1,2-diacyl-sn-glycerol 3-phosphate) by esterifying an acyl-group to the sn-2 position of the glycerol backbone. PA is then transferred to the inner mitochondrial membrane to continue cardiolipin synthesis. Fourth, magnesium-dependent phosphatidate cytidylyltransferase catalyzes the conversion of PA into CDP-diacylglycerol. Fifth, CDP-diacylglycerol--glycerol-3-phosphate 3-phosphatidyltransferase synthesizes phosphatidylglycerophosphate (PGP). Sixth, phosphatidylglycerophosphatase and protein-tyrosine phosphatase dephosphorylates PGP to form phosphatidylglycerol (PG). Last, cardiolipin synthase catalyzes the synthesis of cardiolipin by transferring a phosphatidyl group from a second CDP-diacylglycerol to PG. It requires a divalent metal cation cofactor.

References:
PMID 3027100, PMID 3755721, PMID 3015943, PMID 1721057, PMID 16682971, PMID 16141072